Path2Models BMID000000140403: Butirosin and neomycin biosynthesis
Organism: Clostridium sp. BNL1100
2 reactions and 6 genes.
The model assigns no subsystems; reactions are grouped by the KEGG pathway of their KEGG reaction, so a group may be only a fragment of its pathway. Arrows are two-way because the pipeline did not curate directions.

1. ATP:D-glucose 6-phosphotransferase (MNXR2720_i), EC 2.7.1.1, 2.7.1.2
   H(+) + beta-D-glucose 6-phosphate(2-) + ADP <-> ATP + D-glucopyranose  (intracellular)
   Genes: Clo1100_1778 or Clo1100_3078 or Clo1100_3208 or Clo1100_3878

2. FMNH2:NAD+ oxidoreductase (MNXR55427_i), EC 1.5.1.-, 1.5.1.29, 1.5.1.39, 1.5.1.41, 1.5.1.42
   2 H(+) + NADH(2-) + flavin mononucleotide <-> FMNH2 + NAD(+)  (intracellular)
   Genes: MetaCyc_GJVM_2976_MONOMER or MetaCyc_GJVM_3181_MONOMER

Genes: Clo1100_1778, Clo1100_3078, Clo1100_3208, Clo1100_3878, MetaCyc_GJVM_2976_MONOMER, MetaCyc_GJVM_3181_MONOMER